# beta-Lactam resistance - Escherichia coli K-12 BW2952
KEGG pathway ebw01501
Organism: Escherichia coli K-12 BW2952 (Prokaryotes > Bacteria > Enterobacteria > Escherichia)
Projected from a reference pathway through KEGG orthologs, so not all of it need apply to this organism.
Class: Human Diseases > Drug resistance: antimicrobial

Interactions and regulation (reference wiring, genes placed by orthology)
ompF activates beta-Lactam antibiotics.
beta-Lactam antibiotics inhibits mrcA, mrdA, ftsI and the complex of acrB + acrA + tolC.
beta-Lactam antibiotics indirectly activates ampG and mppA group (mppA, oppA, oppC, oppD, oppF).
mppA group indirectly activates nagZ.
ampG indirectly activates nagZ.
ompC activates beta-Lactam antibiotics.
ampC inhibits beta-Lactam antibiotics.

Genes
ompF (BWG_0781): outer membrane porin 1a (Ia;b;F) [K09476]
ompC (BWG_1989): outer membrane porin protein C [K09475]
ampG (BWG_0315): muropeptide transporter [K08218]
nagZ (BWG_0955): beta N-acetyl-glucosaminidase [K01207; EC 3.2.1.52]
ampC (BWG_3865): beta-lactamase/D-alanine carboxypeptidase [K01467; EC 3.5.2.6]
mppA (BWG_1160): murein tripeptide (L-ala-gamma-D-glutamyl-meso-DAP) transporter subunit [K15580]
oppA (BWG_1068): oligopeptide transporter subunit [K15580]
oppC (BWG_1073): oligopeptide transporter subunit [K15582]
oppD (BWG_1074): oligopeptide transporter subunit [K15583]
oppF (BWG_1075): oligopeptide transporter subunit [K10823]
acrA (BWG_0344): multidrug efflux system [K03585]
acrB (BWG_0343): multidrug efflux system protein [K18138]
tolC (BWG_2748): transport channel [K12340]
mrcA (BWG_3087): fused penicillin-binding protein 1a: murein transglycosylase/murein transpeptidase [K05366; EC 2.4.99.28, 3.4.16.4]
mrdA (BWG_0506): transpeptidase involved in peptidoglycan synthesis (penicillin-binding protein 2) [K05515; EC 3.4.16.4]
ftsI (BWG_0079): transpeptidase involved in septal peptidoglycan synthesis (penicillin-binding protein 3) [K03587; EC 3.4.16.4]
